A KEGG organism pathway
Organism: Francisella tularensis subsp. tularensis NE061598 (Prokaryotes > Bacteria > other Gammaproteobacteria > Francisella)
Projected from a reference pathway through KEGG orthologs, so not all of it need apply to this organism.

## Genes
- NE061598_02100: heat shock protein 90 [K04079]
- NE061598_t10522: tRNA-Met [K14230]
- NE061598_t10574: tRNA-Met [K14230]
- NE061598_t10576: tRNA-Met [K14230]
- NE061598_07340: Chaperone protein DnaK (heat shock protein family 70 protein) [K04043]
- groEL (NE061598_09580): chaperonin GroEL [K04077; EC 5.6.1.7]

This pathway is Integrated stress response (ISR) signaling pathway - Francisella tularensis subsp. tularensis NE061598.
KEGG pathway ftr04156
Class: Cellular Processes > Cell growth and death
